Organism: Bos taurus
Category: Metabolic

## Summary
A triglyceride (TG, triacylglycerol, TAG, or triacylglyceride) is an ester derived from glycerol and three fatty acids. Triglycerides are the main constituents of body fat in humans and other animals, as well as vegetable fat. They are also present in the blood to enable the bidirectional transference of adipose fat and blood glucose from the liver, and are a major component of human skin oils (Wikipedia). De novo biosynthesis of triglycerides is also known as the phosphatidic acid pathway, and it is mainly associated with the liver and adipose tissue. All membrane-localized enzymes are coloured dark green in the image. First, dihydroxyacetone phosphate (or glycerone phosphate) from glycolysis is used by the cytosolic enzyme glycerol-3-phosphate dehydrogenase [NAD(+)] to synthesize sn-glycerol 3-phosphate. Second, the mitochondrial outer membrane enzyme glycerol-3-phosphate acyltransferase esterifies an acyl-group to the sn-1 position of sn-glycerol 3-phosphate to form 1-acyl-sn-glycerol 3-phosphate (lysophosphatidic acid or LPA). The next three steps are localized to the endoplasmic reticulum membrane. The enzyme 1-acyl-sn-glycerol-3-phosphate acyltransferase converts LPA into phosphatidic acid (1,2-diacyl-sn-glycerol 3-phosphate) by esterifying an acyl-group to the sn-2 position of the glycerol backbone. Next, magnesium-dependent phosphatidate phosphatase catalyzes the conversion of phosphatidic acid into diacylglycerol. Last, the enzyme diacylglycerol O-acyltransferase synthesizes triacylglycerol from diacylglycerol and a fatty acyl-CoA.

## Proteins
Glycerol-3-phosphate dehydrogenase [NAD(+)], cytoplasmic (GPD1, Q5EA88); Dihydroxyacetone phosphate acyltransferase (GNPAT, A4IF87); Lipin 1 (LPIN1, E1BPE8); Diacylglycerol O-acyltransferase 1 (DGAT1, Q8MK44); 1-acyl-sn-glycerol-3-phosphate acyltransferase alpha (AGPAT1, Q95JH2)

## Metabolites
Coenzyme A; DG(18:2(9Z,12Z)/22:0/0:0); Dihydroxyacetone phosphate; Docosanoyl-CoA; Glycerol 3-phosphate; Hydrogen Ion; LPA(18:2(9Z,12Z)/0:0); Linoleoyl-CoA; NAD; NADH; Nervonoyl-CoA; PA(18:2(9Z,12Z)/22:0); Phosphate; TG(18:2(9Z,12Z)/22:0/24:1(15Z)); Water

## Reactions and transport
1. NADH + Dihydroxyacetone phosphate + Hydrogen Ion => NAD + Glycerol 3-phosphate; catalysed by Glycerol-3-phosphate dehydrogenase [NAD(+)], cytoplasmic (GPD1)
2. Linoleoyl-CoA + Glycerol 3-phosphate => Coenzyme A + LPA(18:2(9Z,12Z)/0:0); catalysed by Dihydroxyacetone phosphate acyltransferase (GNPAT)
3. Transport: LPA(18:2(9Z,12Z)/0:0) [Mitochondrial Outer Membrane] => LPA(18:2(9Z,12Z)/0:0) [Endoplasmic Reticulum Membrane]
4. LPA(18:2(9Z,12Z)/0:0) + Docosanoyl-CoA => Coenzyme A + PA(18:2(9Z,12Z)/22:0); catalysed by 1-acyl-sn-glycerol-3-phosphate acyltransferase alpha (AGPAT1)
5. Water + PA(18:2(9Z,12Z)/22:0) => DG(18:2(9Z,12Z)/22:0/0:0) + Phosphate; catalysed by Lipin 1 (LPIN1)
6. DG(18:2(9Z,12Z)/22:0/0:0) + Nervonoyl-CoA => TG(18:2(9Z,12Z)/22:0/24:1(15Z)) + Coenzyme A; catalysed by Diacylglycerol O-acyltransferase 1 (DGAT1)

## Linked pathways
Glycolysis via Dihydroxyacetone phosphate

Pathway: De Novo Triacylglycerol Biosynthesis TG(18:2(9Z,12Z)/22:0/24:1(15Z)) (SMP0075574, PW076590)